NP_bin_49_pep (JianfengLiu1/Biohydrogen_GEMs_iMeta): Glycine and Serine Metabolism
Organism: an organism or community that the file does not name
6 reactions and 5 genes.
The model file names no subsystems; reactions are grouped by the subsystem or pathway that their identifiers have in BiGG, VMH, KEGG or MetaCyc, so a group may be only a fragment of its pathway.

1. D-serine dehydrogenase
   NADP+ + D-Serine ⇌ 2-Aminomalonate semialdehyde + H+ + NADPH  (cytosol)
   Genes: NP_bin_49_GM000387

2. L-serine dehydrogenase, EC 1.1.1.276
   NADP+ + L-Serine ⇌ 2-Aminomalonate semialdehyde + H+ + NADPH  (cytosol)
   Genes: NP_bin_49_GM000387

3. Glycine hydroxymethyltransferase, reversible, EC 2.1.2.1
   L-Serine + 5,6,7,8-Tetrahydrofolate ⇌ Glycine + H2O + 5,10-Methylenetetrahydrofolate  (cytosol)
   Genes: NP_bin_49_GM000566

4. Glycine C-acetyltransferase, EC 2.3.1.29, 2.3.1.37
   Acetyl-CoA + Glycine ⇌ L-2-Amino-3-oxobutanoate + CoA  (cytosol)

5. Phosphoglycerate dehydrogenase, EC 1.1.1.95
   3-Phospho-D-glycerate + NAD+ → 3-Phosphohydroxypyruvate + H+ + NADH  (cytosol)
   Genes: NP_bin_49_GM000198 or NP_bin_49_GM001141

6. Phosphoserine transaminase, EC 2.6.1.52
   3-Phosphohydroxypyruvate + L-Glutamate → 2-Oxoglutarate + O-Phospho-L-serine  (cytosol)
   Genes: NP_bin_49_GM000197